Cell wall biosynthesis in Clostridium clostridioforme YL32
Subsystem of AGORA2 Clostridium clostridioforme YL32, a genome-scale metabolic model of Clostridium clostridioforme YL32, version 2.01. It holds 29 reactions and 23 genes.

1. CDP-glycerol polyglycerophosphate glycerophosphotransferase (CDPGLYCGPT)
   N-Acetyl-beta-D-mannosaminyl-1,4-N-acetyl-D- glucosaminyldiphosphoundecaprenol + 45 CDPglycerol ⇌ 45 CMP + 45 proton + Prenol-45n teichoic acid  (cytosol)

2. D-alanine-polyphosphoribitol ligase (ALAPGPL)
   45 D-alanine + 45 ATP + Prenol-45n teichoic acid → 45 AMP + 45 Water + 45 Diphosphate + Prenol-45n teichoic acid-alanine substituted  (cytosol)

3. Teichoic acid D-alanine substituted export (TECAAE)
   Peptidoglycan polymer (n-1 subunits) + Prenol-45n teichoic acid-alanine substituted ⇌ glycerol teichoic acid (n=45), linked, D-ala substituted + Undecaprenyl phosphate  (cytosol)
   Genes: (Clostridium_clostridioforme_YL32__.RAST.CDS.6239 or Clostridium_clostridioforme_YL32__.RAST.CDS.3850) and Clostridium_clostridioforme_YL32__.RAST.CDS.6267

4. UDP-N-acetylglucosamine:undecaprenylphosphate N-acetylglucosamine -1-phosphate transferase (ACGAMT), EC 2.7.8.33
   UDP-N-acetyl-alpha-D-glucosamine(2-) + Undecaprenyl phosphate → UMP + Undecaprenyl diphospho N-acetyl-glucosamine  (cytosol)

5. Minor teichoic acid synthesis (n=30) (TECA4S)
   Water + 30 UDP-N-acetyl-D-galactosamine(2-) + 30 UDPglucose ⇌ minor teichoic acid (acetylgalactosamine glucose phosphate, n=30) + 30 UDP + 30 UMP  (cytosol)

6. phospho-N-acetylmuramoyl-pentapeptide-transferase (gamma-glutamate) (PAPPT2), EC 2.7.8.13
   UDP-N-acetylmuramoyl-L-alanyl-gamma-D-glutamyl-L-lysyl-D-alanyl-D-alanine + Undecaprenyl phosphate → Undecaprenyl-diphospho-N-acetylmuramoyl-L-alanyl-gamma-D-glutamyl-L-lysyl-D-alanyl-D-alanine + UMP  (cytosol)
   Genes: Clostridium_clostridioforme_YL32__.RAST.CDS.2499

7. UDP-N-acetylglucosamine-N-acetylmuramyl-(pentapeptide)pyrophosphoryl-undecaprenol N-acetylglucosamine transferase (UAGPT2), EC 2.4.1.227
   Undecaprenyl-diphospho-N-acetylmuramoyl-L-alanyl-gamma-D-glutamyl-L-lysyl-D-alanyl-D-alanine + UDP-N-acetyl-alpha-D-glucosamine(2-) → proton + Undecaprenyl-diphospho-N-acetylmuramoyl-(N-acetylglucosamine)-L-alanyl-gamma-D-glutamyl-L-lysyl-D-alanyl-D-alanine + UDP  (cytosol)
   Genes: Clostridium_clostridioforme_YL32__.RAST.CDS.248

8. glutamine synthetase (uaaGgla) (GLNSP2), EC 6.3.1.2
   ATP + Ammonium + Undecaprenyl-diphospho-N-acetylmuramoyl-(N-acetylglucosamine)-L-alanyl-gamma-D-glutamyl-L-lysyl-D-alanyl-D-alanine → ADP + proton + hydrogenphosphate + Undecaprenyl-diphospho-N-acetylmuramoyl-(N-acetylglucosamine)-L-alanyl-D-isoglutaminyl-L-lysyl-D-alanyl-D-alanine  (cytosol)
   Genes: Clostridium_clostridioforme_YL32__.RAST.CDS.6961

9. phospho-N-acetylmuramoyl-pentapeptide-transferase (meso-2,6-diaminopimelate) (PAPPT3), EC 2.7.8.13
   Undecaprenyl phosphate + UDP-N-acetylmuramoyl-L-alanyl-D-glutamyl-meso-2,6-diaminopimeloyl-D-alanyl-D-alanine → Undecaprenyl-diphospho-N-acetylmuramoyl-L-alanyl-D-glutamyl-meso-2,6-diaminopimeloyl-D-alanyl-D-alanine + UMP  (cytosol)
   Genes: Clostridium_clostridioforme_YL32__.RAST.CDS.2499

10. UDP-N-acetylglucosamine-N-acetylmuramyl-(pentapeptide)pyrophosphoryl-undecaprenol N-acetylglucosamine transferase (UAGPT3), EC 2.4.1.227
   UDP-N-acetyl-alpha-D-glucosamine(2-) + Undecaprenyl-diphospho-N-acetylmuramoyl-L-alanyl-D-glutamyl-meso-2,6-diaminopimeloyl-D-alanyl-D-alanine → proton + Undecaprenyl-diphospho-N-acetylmuramoyl-(N-acetylglucosamine)-L-ala-D-glu-meso-2,6-diaminopimeloyl-D-ala-D-ala + UDP  (cytosol)
   Genes: Clostridium_clostridioforme_YL32__.RAST.CDS.248

11. glutamine synthetase (uaagmda) (GLNSP3), EC 6.3.1.2
   ATP + Ammonium + Undecaprenyl-diphospho-N-acetylmuramoyl-(N-acetylglucosamine)-L-ala-D-glu-meso-2,6-diaminopimeloyl-D-ala-D-ala → ADP + proton + hydrogenphosphate + Undecaprenyl-diphospho-N-acetylmuramoyl-(N-acetylglucosamine)-L-alanyl-D-glutaminyl-meso-2,6-diaminopimeloyl-D-alanyl-D-alanine  (cytosol)
   Genes: Clostridium_clostridioforme_YL32__.RAST.CDS.6961

12. Peptidoglycan subunit synthesis (PEPGLY)
   Peptidoglycan polymer (n-1 subunits) + proton + Undecaprenyl-diphospho-N-acetylmuramoyl-(N-acetylglucosamine)-L-ala-D-glu-meso-2,6-diaminopimeloyl-D-ala-D-ala → Peptidoglycan polymer (n subunits) + Carbon dioxide + Undecaprenyl diphosphate  (cytosol)
   Genes: Clostridium_clostridioforme_YL32__.RAST.CDS.2161 or Clostridium_clostridioforme_YL32__.RAST.CDS.6054 or Clostridium_clostridioforme_YL32__.RAST.CDS.219

13. undecaprenyl-diphosphatase (UDCPDP), EC 3.6.1.27
   Water + Undecaprenyl diphosphate → proton + hydrogenphosphate + Undecaprenyl phosphate  (cytosol)
   Genes: Clostridium_clostridioforme_YL32__.RAST.CDS.4627

14. Teichoic acid glucose substituted export (TECAGE)
   Peptidoglycan polymer (n-1 subunits) + Prenol-45n teichoic acid-glucose substituted ⇌ glycerol teichoic acid (n=45), linked, glucose substituted + Undecaprenyl phosphate  (cytosol)
   Genes: Clostridium_clostridioforme_YL32__.RAST.CDS.6267 and (Clostridium_clostridioforme_YL32__.RAST.CDS.3850 or Clostridium_clostridioforme_YL32__.RAST.CDS.6239)

15. Teichoic acid unsubstituted export (TECAUE)
   Peptidoglycan polymer (n-1 subunits) + Prenol-45n teichoic acid ⇌ glycerol teichoic acid (n=45), linked, unsubstituted + Undecaprenyl phosphate  (cytosol)
   Genes: (Clostridium_clostridioforme_YL32__.RAST.CDS.6239 or Clostridium_clostridioforme_YL32__.RAST.CDS.3850) and Clostridium_clostridioforme_YL32__.RAST.CDS.6267

16. Polyglycerol-phosphate alpha-glucosyltransferase (PGPGT)
   Prenol-45n teichoic acid + 45 UDPglucose ⇌ 45 proton + Prenol-45n teichoic acid-glucose substituted + 45 UDP  (cytosol)

17. glucosamine-1-phosphate N-acetyltransferase (G1PACT), EC 2.3.1.157
   Acetyl-CoA + D-Glucosamine 1-phosphate → N-Acetyl-D-glucosamine 1-phosphate + Coenzyme A + proton  (cytosol)
   Genes: unknown gene and Clostridium_clostridioforme_YL32__.RAST.CDS.1587

18. glutamine synthetase (uaaAgld) (GLNSP1), EC 6.3.1.2
   ATP + Ammonium + Undecaprenyl-diphospho-N-acetylmuramoyl-(N-acetylglucosamine)-L-alanyl-D-glutamyl-L-lysyl-D-alanyl-D-alanine → ADP + proton + hydrogenphosphate + Undecaprenyl-diphospho-N-acetylmuramoyl-(N-acetylglucosamine)-L-alanyl-D-glutaminyl-L-lysyl-D-alanyl-D-alanine  (cytosol)
   Genes: Clostridium_clostridioforme_YL32__.RAST.CDS.6961

19. Hexadecanoyl(palmitoyl)-glycerol-3-phosphate O-acyltransferase (HDG3PACT)
   Glycerol 3-phosphate + fa6coa,Iso-C16:0 CoA Isohexadecanoyl-CoA ⇌ 1-hexadecanoyl-sn-glycerol 3-phosphate + Coenzyme A  (cytosol)
   Genes: Clostridium_clostridioforme_YL32__.RAST.CDS.2070 and Clostridium_clostridioforme_YL32__.RAST.CDS.1724

20. phosphoglucosamine mutase (PGAMT), EC 5.4.2.10
   D-Glucosamine 1-phosphate ⇌ D-Glucosamine 6-phosphate  (cytosol)
   Genes: Clostridium_clostridioforme_YL32__.RAST.CDS.6293 or Clostridium_clostridioforme_YL32__.RAST.CDS.3879

21. Stearoyl-glycerol-3-phosphate O-acyltransferase (SGAT)
   Glycerol 3-phosphate + Stearoyl-CoA (n-C18:0CoA) → 1-octadecanoyl-sn-glycerol 3-phosphate + Coenzyme A  (cytosol)
   Genes: Clostridium_clostridioforme_YL32__.RAST.CDS.1724 and Clostridium_clostridioforme_YL32__.RAST.CDS.2070

22. Tetradecanoyl-CoA(myristoyl)-glycerol-3-phosphate O-acyltransferase (TDG3PACT)
   Glycerol 3-phosphate + Tetradecanoyl-CoA (n-C14:0CoA) ⇌ 1-tetradecanoyl-sn-glycerol 3-phosphate + Coenzyme A  (cytosol)
   Genes: Clostridium_clostridioforme_YL32__.RAST.CDS.2070 and Clostridium_clostridioforme_YL32__.RAST.CDS.1724

23. DTDP-4-Dehydrorhamnose 3, 5-Epimerase (TDPDRE), EC 5.1.3.13
   dTDP-4-dehydro-6-deoxy-alpha-D-glucose(2-) → dTDP-4-dehydro-6-deoxy-L-mannose(2-)  (cytosol)
   Genes: Clostridium_clostridioforme_YL32__.RAST.CDS.6268

24. UDP-N-acetylenolpyruvoylglucosamine reductase (UAPGR), EC 1.1.1.158
   proton + Nicotinamide adenine dinucleotide phosphate - reduced + UDP-N-acetyl-3-O-(1-carboxyvinyl)-D-glucosamine → Nicotinamide adenine dinucleotide phosphate + UDP-N-acetylmuramate  (cytosol)
   Genes: Clostridium_clostridioforme_YL32__.RAST.CDS.1003

25. UDP-N-acetylmuramoyl-L-alanine synthetase (UAMAS), EC 6.3.2.8
   L-alanine + ATP + UDP-N-acetylmuramate → ADP + proton + hydrogenphosphate + UDP-N-acetylmuramoyl-L-alanine  (cytosol)
   Genes: Clostridium_clostridioforme_YL32__.RAST.CDS.5968

26. UDP-N-acetylmuramoyl-L-alanyl-D-glutamate synthetase (UAMAGS), EC 6.3.2.9
   ATP + D-Glutamate + UDP-N-acetylmuramoyl-L-alanine → ADP + proton + hydrogenphosphate + UDP-N-acetylmuramoyl-L-alanyl-D-glutamate  (cytosol)
   Genes: Clostridium_clostridioforme_YL32__.RAST.CDS.2498 or Clostridium_clostridioforme_YL32__.RAST.CDS.7738

27. UDP-N-acetylmuramoyl-L-alanyl-D-glutamyl-meso-2,6-diaminopimelate synthetase (UAAGDS), EC 6.3.2.13
   meso-2,6-Diaminoheptanedioate + ATP + UDP-N-acetylmuramoyl-L-alanyl-D-glutamate → ADP + proton + hydrogenphosphate + UDP-N-acetylmuramoyl-L-alanyl-D-gamma-glutamyl-meso-2,6-diaminopimelate  (cytosol)
   Genes: Clostridium_clostridioforme_YL32__.RAST.CDS.1360

28. UDP-N-acetylmuramoyl-L-alanyl-D-glutamyl-meso-2,6-diaminopimeloyl-D-alanyl-D-alanine synthetase (UGMDDS), EC 6.3.2.15
   D-Alanyl-D-alanine + ATP + UDP-N-acetylmuramoyl-L-alanyl-D-gamma-glutamyl-meso-2,6-diaminopimelate → ADP + proton + hydrogenphosphate + UDP-N-acetylmuramoyl-L-alanyl-D-glutamyl-meso-2,6-diaminopimeloyl-D-alanyl-D-alanine  (cytosol)

29. Undecaprenyl diphosphate synthase (UDCPDPS), EC 2.5.1.31
   Farnesyl diphosphate + 8 Isopentenyl diphosphate → 8 Diphosphate + Undecaprenyl diphosphate  (cytosol)
   Genes: Clostridium_clostridioforme_YL32__.RAST.CDS.3731 or Clostridium_clostridioforme_YL32__.RAST.CDS.1524

Genes: Clostridium_clostridioforme_YL32__.RAST.CDS.1587, Clostridium_clostridioforme_YL32__.RAST.CDS.6961, Clostridium_clostridioforme_YL32__.RAST.CDS.2070, Clostridium_clostridioforme_YL32__.RAST.CDS.1724, Clostridium_clostridioforme_YL32__.RAST.CDS.2499, Clostridium_clostridioforme_YL32__.RAST.CDS.2161, Clostridium_clostridioforme_YL32__.RAST.CDS.6054, Clostridium_clostridioforme_YL32__.RAST.CDS.219, Clostridium_clostridioforme_YL32__.RAST.CDS.6293, Clostridium_clostridioforme_YL32__.RAST.CDS.3879, Clostridium_clostridioforme_YL32__.RAST.CDS.6268, Clostridium_clostridioforme_YL32__.RAST.CDS.6239, Clostridium_clostridioforme_YL32__.RAST.CDS.3850, Clostridium_clostridioforme_YL32__.RAST.CDS.6267, Clostridium_clostridioforme_YL32__.RAST.CDS.1360, Clostridium_clostridioforme_YL32__.RAST.CDS.248, Clostridium_clostridioforme_YL32__.RAST.CDS.2498, Clostridium_clostridioforme_YL32__.RAST.CDS.7738, Clostridium_clostridioforme_YL32__.RAST.CDS.5968, Clostridium_clostridioforme_YL32__.RAST.CDS.1003, Clostridium_clostridioforme_YL32__.RAST.CDS.4627, Clostridium_clostridioforme_YL32__.RAST.CDS.3731, Clostridium_clostridioforme_YL32__.RAST.CDS.1524